Elusimicrobium minutum Pei191 (ModelSEED/ProjectNotebooks): Pyrimidine metabolism
Organism: Elusimicrobium minutum Pei191
36 reactions and 29 genes.
The model file names no subsystems; reactions are grouped by the subsystem or pathway that their identifiers have in BiGG, VMH, KEGG or MetaCyc, so a group may be only a fragment of its pathway.

1. ATP:nucleoside-diphosphate phosphatransferase, EC 2.7.4.6
   UDP + ATP <-> ADP + UTP  (cytosol)
   Genes: peg_1588

2. Ribonucleotide reductase: UTP, EC 1.17.4.2
   UTP + trdrd -> H2O + trdox + dUTP  (cytosol)
   Genes: peg_1103 or peg_1244 or peg_1243 or peg_1104

3. ATP:nucleoside-diphosphate phosphatransferase, EC 2.7.4.6
   ATP + dUDP <-> dUTP + ADP  (cytosol)
   Genes: peg_1588

4. dUTP nucleotidohydrolase, EC 3.6.1.19, 3.6.1.23
   H2O + dUTP -> dUMP + PPi  (cytosol)
   Genes: peg_63 or peg_571

5. 5,10-Methylenetetrahydrofolate:dUMP C-methyltransferase, EC 2.1.1.45
   dUMP + 5-10-Methylenetetrahydrofolate -> dTMP + Dihydrofolate  (cytosol)
   Genes: GAP

6. ATP:dTMP phosphotransferase, EC 2.7.4.12, 2.7.4.13, 2.7.4.9
   dTMP + ATP <-> dTDP + ADP  (cytosol)
   Genes: peg_1519

7. ATP:nucleoside-diphosphate phosphatransferase, EC 2.7.4.6
   dTDP + ATP <-> TTP + ADP  (cytosol)
   Genes: peg_1588

8. ATP:thymidine 5'-phosphotransferase, EC 2.7.1.21
   Thymidine + ATP <-> dTMP + ADP  (cytosol)
   Genes: peg_1063

9. Thymidylate 5'-phosphohydrolase, EC 3.1.3.35, 3.1.3.5
   H2O + dTMP -> Thymidine + Phosphate + H+  (cytosol)
   Genes: peg_1077 or peg_1532 or peg_1531

10. 5'-nucleotidase (dUMP), EC 3.1.3.5
   dUMP + H2O -> Phosphate + Deoxyuridine + H+  (cytosol)
   Genes: peg_1077 or peg_1532 or peg_1531

11. ATP:deoxyuridine 5'-phosphotransferase, EC 2.7.1.21
   ATP + Deoxyuridine <-> dUMP + ADP  (cytosol)
   Genes: peg_1063

12. ATP:dTMP phosphotransferase, EC 2.7.4.4, 2.7.4.9
   dUMP + ATP <-> ADP + dUDP  (cytosol)
   Genes: peg_738

13. deoxyuridine:orthophosphate 2-deoxy-D-ribosyltransferase, EC 2.4.2.1, 2.4.2.23, 2.4.2.3
   Phosphate + Deoxyuridine + H+ <-> Uracil + deoxyribose-1-phosphate  (cytosol)
   Genes: peg_650

14. UMP:pyrophosphate phosphoribosyltransferase, EC 2.4.2.9
   PRPP + Uracil -> PPi + UMP  (cytosol)
   Genes: peg_755

15. Uridine 5'-monophosphate phosphohydrolase, EC 3.1.3.5
   H2O + UMP -> Uridine + Phosphate + H+  (cytosol)
   Genes: peg_1077 or peg_1532 or peg_1531

16. Uridine:orthophosphate ribosyltransferase, EC 2.4.2.2, 2.4.2.3
   Uridine + Phosphate + H+ <-> Ribose 1-phosphate + Uracil  (cytosol)
   Genes: peg_22

17. Uracil hydro-lyase (adding D-ribose 5-phosphate), EC 3.2.-.-, 4.2.1.70
   ribose-5-phosphate + Uracil <-> H2O + Pseudouridine 5'-phosphate  (cytosol)
   Genes: peg_384

18. ATP:nucleoside-phosphate phosphotransferase, EC 2.7.4.14, 2.7.4.22, 2.7.4.4
   ATP + UMP <-> UDP + ADP  (cytosol)
   Genes: peg_738

19. TRDR, EC 1.6.4.5, 1.8.1.9
   NADPH + trdox + H+ <-> trdrd + NADP  (cytosol)
   Genes: peg_620

20. Ribonucleotide reductase: CTP, EC 1.17.4.2
   CTP + trdrd -> H2O + trdox + dCTP  (cytosol)
   Genes: peg_1103 or peg_1244 or peg_1243 or peg_1104

21. ATP:nucleoside-diphosphate phosphatransferase, EC 2.7.4.6
   dCDP + ATP <-> ADP + dCTP  (cytosol)
   Genes: peg_1588

22. UTP:ammonia ligase(ADP-forming), EC 6.3.4.2
   UTP + ATP + NH3 <-> CTP + ADP + Phosphate + 2 H+  (cytosol)
   Genes: peg_948

23. ATP:nucleoside-diphosphate phosphatransferase, EC 2.7.4.6
   ATP + CDP <-> CTP + ADP  (cytosol)
   Genes: peg_1588

24. UTP:ammonia ligase(ADP-forming), EC 6.3.4.2
   H2O + L-Glutamine + UTP + ATP -> CTP + ADP + Phosphate + L-Glutamate + 2 H+  (cytosol)
   Genes: peg_948

25. Uridine triphosphate pyrophosphohydrolase, EC 3.6.1.19, 3.6.1.8
   H2O + UTP -> PPi + UMP  (cytosol)
   Genes: peg_63

26. (S)-Dihydroorotate amidohydrolase, EC 3.5.2.3
   H2O + S-Dihydroorotate <-> N-Carbamoyl-L-aspartate + H+  (cytosol)
   Genes: peg_757

27. ATP:CMP phosphotransferase, EC 2.7.4.14, 2.7.4.25
   ATP + CMP <-> ADP + CDP  (cytosol)
   Genes: peg_562

28. Cytidine-5'-monophosphate phosphohydrolase, EC 3.1.3.5, 3.1.3.91
   H2O + CMP -> Phosphate + H+ + Cytidine  (cytosol)
   Genes: peg_1077 or peg_1532 or peg_1531

29. ITP:cytidine 5'-phosphotransferase, EC 2.7.1.48
   Cytidine + ITP <-> IDP + CMP  (cytosol)
   Genes: peg_562

30. 2'-Deoxycytidine 5'-monophosphate phosphohydrolase, EC 3.1.3.-, 3.1.3.5
   dCMP + H2O -> Deoxycytidine + Phosphate + H+  (cytosol)
   Genes: peg_1077 or peg_1532 or peg_1531

31. ATP:CMP phosphotransferase, EC 2.7.4.14, 2.7.4.25
   dCMP + ATP <-> dCDP + ADP  (cytosol)
   Genes: peg_562

32. Carbon-dioxide:L-glutamine amido-ligase (ADP-forming,, EC 6.3.5.5
   H2CO3 + H2O + L-Glutamine + 2 ATP -> 2 ADP + Phosphate + L-Glutamate + H+ + Carbamoylphosphate  (cytosol)
   Genes: peg_1079

33. Carbamoyl-phosphate:L-aspartate carbamoyltransferase, EC 2.1.3.2
   L-Aspartate + Carbamoylphosphate -> N-Carbamoyl-L-aspartate + Phosphate + 2 H+  (cytosol)
   Genes: peg_756

34. (S)-Dihydroorotate:oxygen oxidoreductase, EC 1.3.3.1, 1.3.98.1
   S-Dihydroorotate + O2 -> Orotate + H2O2  (cytosol)
   Genes: peg_760 and peg_759

35. Orotidine-5'-phosphate:pyrophosphate phosphoribosyltransferase, EC 2.4.2.10
   PRPP + Orotate -> PPi + Orotidylic acid  (cytosol)
   Genes: peg_1402 or peg_429

36. Orotidine-5'-phosphate carboxy-lyase, EC 4.1.1.23
   Orotidylic acid + H+ -> CO2 + UMP  (cytosol)
   Genes: peg_761

Genes: peg_755, peg_761, peg_1077, peg_1532, peg_1531, peg_562, peg_384, peg_756, peg_1588, peg_738, peg_757, peg_620, peg_1103, peg_1244, peg_1243, peg_1104, GAP, peg_1519, peg_1063, peg_63, peg_571, peg_948, peg_1079, peg_1402, peg_429, peg_760, peg_759, peg_22, peg_650